allOutput (diCenzo-GC/S_meliloti_pSymA_swapping): Biotin metabolism
Organism: an organism or community that the file does not name
4 reactions and 4 genes.
The model file names no subsystems; reactions are grouped by the subsystem or pathway that their identifiers have in BiGG, VMH, KEGG or MetaCyc, so a group may be only a fragment of its pathway.

- PPi + Biotinyl-5-AMP <-> BIOT + H+ + ATP in the cytosol. Biotin:CoA ligase (AMP-forming) (EC 6.2.1.11, 6.3.4.10, 6.3.4.11), encoded by Annotated_BL225C.CDS.8046.
- H+ + L-Alanine + Pimeloyl-CoA -> CoA + CO2 + 8-Amino-7-oxononanoate in the cytosol. 6-Carboxyhexanoyl-CoA:L-alanine C-carboxyhexanoyltransferase (EC 2.3.1.47), encoded by Annotated_BL225C.CDS.7343.
- 8-Amino-7-oxononanoate + S-Adenosyl-L-methionine <-> S-Adenosyl-4-methylthio-2-oxobutanoate + 7-8-Diaminononanoate in the cytosol. S-Adenosyl-L-methionine:8-amino-7-oxononanoate aminotransferase (EC 2.6.1.62), encoded by Annotated_BL225C.CDS.13006 or Annotated_BL225C.CDS.10624.
- Biotinyl-5-AMP -> Holo-[carboxylase] + AMP in the cytosol. Biotinyl-5'-AMP:apo-[carboxylase] ligase (AMP-forming) (EC 6.3.4.10, 6.3.4.11, 6.3.4.15), encoded by Annotated_BL225C.CDS.8046.

Genes: Annotated_BL225C.CDS.8046, Annotated_BL225C.CDS.7343, Annotated_BL225C.CDS.13006, Annotated_BL225C.CDS.10624